C_acetobutylicum (DriesClose/Validation-PaRMMoSaHN): ethylene glycol degradation
Organism: an organism or community that the file does not name
6 reactions and 4 genes.

reaction | equation | compartment | EC | gene rule | PMID
rxn01305_c0: 1,2-Ethanediol:NAD+ oxidoreductase | NAD + 1,2-Ethanediol ⇌ H+ + NADH + Glycolaldehyde | cytosol | 1.1.1.77 | BCPNCO_19285 or BCPNCO_19415 or BCPNCO_19935 | -
rxn00979_c0: glycolaldehyde:NAD+ oxidoreductase | H2O + NAD + Glycolaldehyde ⇌ 2 H+ + NADH + Glycolate | cytosol | 1.2.1.21 | BCPNCO_18690 | -
rxn01615_c0: Propane-1,2-diol:NAD+ oxidoreductase | NAD + 1,2-Propanediol ⇌ H+ + NADH + L-Lactaldehyde | cytosol | 1.1.1.77 | BCPNCO_19285 or BCPNCO_19415 or BCPNCO_19935 | -
rxn01053_c0: (S)-lactaldehyde:NAD+ oxidoreductase | H2O + NAD + L-Lactaldehyde → 2 H+ + NADH + L-Lactate | cytosol | 1.2.1.21 | BCPNCO_18690 | -
rxn15317_c0: (S)-Propane-1,2-diol:NAD+ oxidoreductase | NAD + (2S)-propane-1,2-diol ⇌ H+ + NADH + L-Lactaldehyde | cytosol | 1.1.1.77 | BCPNCO_19285 or BCPNCO_19415 or BCPNCO_19935 | -
rxn02209_c0: (R)-Propane-1,2-diol:NAD+ oxidoreductase | NAD + (R)-1,2-Propanediol ⇌ H+ + NADH + D-Lactaldehyde | cytosol | 1.1.1.77 | BCPNCO_19285 or BCPNCO_19415 or BCPNCO_19935 | -

Genes: BCPNCO_18690, BCPNCO_19285, BCPNCO_19415, BCPNCO_19935